Metabolic pathways - Helicobacter pylori oki828 (part 2 of 4)
KEGG pathway hpyh01100
Organism: Helicobacter pylori oki828 (Prokaryotes > Bacteria > Campylobacterota > Helicobacter)
Projected from a reference pathway through KEGG orthologs, so not all of it need apply to this organism.

KDO2-lipid A modification pathway (module M00867, complete in this genome):
Step 5: 4'-Dephosphorylated 1-PEtN-KDO-lipid A <=> H. pylori KDO-lipid A. 4'-Dephosphorylated 1-PEtN-KDO-lipid A + H2O <=> H. pylori KDO-lipid A + (R)-3-(Tetradecanoyloxy)hexadecanoic acid (R12204, EC 3.1.1.-). Catalysed by lipid A 3-O-deacylase: HPOKI828_03530.

Molybdenum cofactor biosynthesis, GTP => molybdenum cofactor (module M00880, complete in this genome):
Step 1: GTP <=> (8S)-3',8-Cyclo-7,8-dihydroguanosine 5'-triphosphate. GTP + S-Adenosyl-L-methionine + Reduced acceptor <=> (8S)-3',8-Cyclo-7,8-dihydroguanosine 5'-triphosphate + 5'-Deoxyadenosine + L-Methionine + Acceptor (R09394, EC 4.1.99.22). Catalysed by GTP 3',8-cyclase: HPOKI828_03895.
Step 2: (8S)-3',8-Cyclo-7,8-dihydroguanosine 5'-triphosphate <=> Precursor Z. (8S)-3',8-Cyclo-7,8-dihydroguanosine 5'-triphosphate + H2O <=> Precursor Z + Diphosphate (R11372, EC 4.6.1.17). Catalysed by cyclic pyranopterin monophosphate synthase: HPOKI828_04045.
Step 3: Precursor Z <=> Molybdopterin. Precursor Z + 2 Thiocarboxy-[sulfur-carrier protein] <=> Molybdopterin + 2 Sulfur-carrier protein (R09395, EC 2.8.1.12). Catalysed by molybdopterin synthase catalytic subunit: HPOKI828_04055.
Step 4: Molybdopterin <=> Adenylated molybdopterin. ATP + Molybdopterin <=> Diphosphate + Adenylated molybdopterin (R09726, EC 2.7.7.75). Catalysed by molybdopterin adenylyltransferase: HPOKI828_04050.
Step 5: Adenylated molybdopterin <=> Molybdoenzyme molybdenum cofactor. Adenylated molybdopterin + Molybdate <=> Molybdoenzyme molybdenum cofactor + AMP + H2O (R09735, EC 2.10.1.1). Catalysed by molybdopterin molybdotransferase: HPOKI828_00930.

Menaquinone biosynthesis, modified futalosine pathway (module M00931, complete in this genome):
Step 1: Chorismate <=> 3-[(1-Carboxyvinyl)oxy]benzoate. Chorismate <=> 3-[(1-Carboxyvinyl)oxy]benzoate + H2O (R10666, EC 4.2.1.151). Catalysed by chorismate dehydratase: HPOKI828_03945.
Step 2: 3-[(1-Carboxyvinyl)oxy]benzoate <=> 6-Amino-6-deoxyfutalosine. S-Adenosyl-L-methionine + 3-[(1-Carboxyvinyl)oxy]benzoate + H2O <=> 6-Amino-6-deoxyfutalosine + L-Methionine + HCO3- (R10667, EC 2.5.1.120). Catalysed by aminodeoxyfutalosine synthase: HPOKI828_03335.
Step 3: 6-Amino-6-deoxyfutalosine <=> Dehypoxanthine futalosine. 6-Amino-6-deoxyfutalosine + H2O <=> Dehypoxanthine futalosine + Adenine (R10668, EC 3.2.2.30). Catalysed by adenosylhomocysteine/aminodeoxyfutalosine nucleosidase: HPOKI828_00520.
Step 4: Dehypoxanthine futalosine <=> Cyclic dehypoxanthine futalosine. Dehypoxanthine futalosine + S-Adenosyl-L-methionine <=> Cyclic dehypoxanthine futalosine + 5'-Deoxyadenosine + L-Methionine (R08588, EC 1.21.98.1). Catalysed by cyclic dehypoxanthinyl futalosine synthase: HPOKI828_03345.
Step 5: Cyclic dehypoxanthine futalosine <=> 1,4-Dihydroxy-6-naphthoate. Cyclic dehypoxanthine futalosine <=> 1,4-Dihydroxy-6-naphthoate + Glycerone (R08589, EC 4.1.99.29). Catalysed by 5,8-dihydroxy-2-naphthoate synthase: HPOKI828_00835.

Adenine ribonucleotide biosynthesis, IMP => ADP,ATP (module M00049, complete in this genome):
Step 1: IMP <=> N6-(1,2-Dicarboxyethyl)-AMP. GTP + IMP + L-Aspartate <=> GDP + Orthophosphate + N6-(1,2-Dicarboxyethyl)-AMP (R01135, EC 6.3.4.4). Catalysed by adenylosuccinate synthase: HPOKI828_01385.
Step 2: N6-(1,2-Dicarboxyethyl)-AMP <=> AMP. N6-(1,2-Dicarboxyethyl)-AMP <=> Fumarate + AMP (R01083, EC 4.3.2.2). Catalysed by adenylosuccinate lyase: HPOKI828_05535.
Step 3: AMP <=> ADP. ATP + AMP <=> 2 ADP (R00127, EC 2.7.4.3). Catalysed by adenylate kinase: HPOKI828_03150.
Step 4: ADP <=> ATP. ATP + NDP <=> ADP + Nucleoside triphosphate (R00331, EC 2.7.4.6). Catalysed by nucleoside-diphosphate kinase: ndk.

CMP-KDO biosynthesis, ribulose-5P => CMP-KDO (module M00063, complete in this genome):
Step 1: D-Ribulose 5-phosphate <=> D-Arabinose 5-phosphate. D-Arabinose 5-phosphate <=> D-Ribulose 5-phosphate (R01530, EC 5.3.1.13). Catalysed by arabinose-5-phosphate isomerase: HPOKI828_07125.
Step 2: D-Arabinose 5-phosphate <=> 3-Deoxy-D-manno-octulosonate 8-phosphate. 3-Deoxy-D-manno-octulosonate 8-phosphate + Orthophosphate <=> Phosphoenolpyruvate + D-Arabinose 5-phosphate + H2O (R03254, EC 2.5.1.55). Catalysed by 2-dehydro-3-deoxyphosphooctonate aldolase (KDO 8-P synthase): HPOKI828_08055.
Step 3: 3-Deoxy-D-manno-octulosonate 8-phosphate <=> 3-Deoxy-D-manno-octulosonate. 3-Deoxy-D-manno-octulosonate 8-phosphate + H2O <=> 3-Deoxy-D-manno-octulosonate + Orthophosphate (R03350, EC 3.1.3.45). Catalysed by 3-deoxy-D-manno-octulosonate 8-phosphate phosphatase (KDO 8-P phosphatase): HPOKI828_00100.
Step 4: 3-Deoxy-D-manno-octulosonate <=> CMP-3-deoxy-D-manno-octulosonate. CTP + 3-Deoxy-D-manno-octulosonate <=> Diphosphate + CMP-3-deoxy-D-manno-octulosonate (R03351, EC 2.7.7.38). Catalysed by 3-deoxy-manno-octulosonate cytidylyltransferase (CMP-KDO synthetase): HPOKI828_01250.

Entner-Doudoroff pathway, glucose-6P => glyceraldehyde-3P + pyruvate (module M00008, complete in this genome):
Step 1: beta-D-Glucose 6-phosphate <=> D-Glucono-1,5-lactone 6-phosphate. beta-D-Glucose 6-phosphate + NADP+ <=> D-Glucono-1,5-lactone 6-phosphate + NADPH + H+ (R02736, EC 1.1.1.363, 1.1.1.49). Catalysed by glucose-6-phosphate 1-dehydrogenase: HPOKI828_05475.
Step 2: D-Glucono-1,5-lactone 6-phosphate <=> 6-Phospho-D-gluconate. D-Glucono-1,5-lactone 6-phosphate + H2O <=> 6-Phospho-D-gluconate (R02035, EC 3.1.1.31). Catalysed by 6-phosphogluconolactonase: HPOKI828_05480.
Step 3: 6-Phospho-D-gluconate <=> 2-Dehydro-3-deoxy-6-phospho-D-gluconate. 6-Phospho-D-gluconate <=> 2-Dehydro-3-deoxy-6-phospho-D-gluconate + H2O (R02036, EC 4.2.1.12). Catalysed by phosphogluconate dehydratase: HPOKI828_05470.
Step 4: 2-Dehydro-3-deoxy-6-phospho-D-gluconate <=> D-Glyceraldehyde 3-phosphate + Pyruvate (R05605, EC 4.1.2.14). Catalysed by 2-dehydro-3-deoxyphosphogluconate aldolase / (4S)-4-hydroxy-2-oxoglutarate aldolase: HPOKI828_05465.

Fatty acid biosynthesis, initiation (module M00082, complete in this genome):
Step 1: Acetyl-CoA <=> Malonyl-CoA. ATP + Acetyl-CoA + HCO3- <=> ADP + Orthophosphate + Malonyl-CoA (R00742, EC 6.4.1.2). Catalysed by acetyl-CoA carboxylase, biotin carboxylase subunit: HPOKI828_05385; acetyl-CoA carboxylase carboxyl transferase subunit alpha: HPOKI828_02840; acetyl-CoA carboxylase carboxyl transferase subunit beta: HPOKI828_04830; acetyl-CoA carboxylase biotin carboxyl carrier protein: HPOKI828_05380.
Step 2: Malonyl-CoA <=> Malonyl-[acyl-carrier protein]. Malonyl-CoA + Acyl-carrier protein <=> CoA + Malonyl-[acyl-carrier protein] (R01626, EC 2.3.1.39). Catalysed by [acyl-carrier-protein] S-malonyltransferase: HPOKI828_00525.
Step 3: From the substrate of step 1: Acetyl-CoA <=> Acetyl-[acyl-carrier protein]. Reaction R01624. No gene is listed for this step.
Step 4: Acetyl-[acyl-carrier protein] + Malonyl-[acyl-carrier protein] <=> Acetoacetyl-[acp]. Reaction R04355 (HPOKI828_02845), as in step 1 of module M00083.
Alternative to steps 3-4: Acetyl-CoA + Malonyl-[acyl-carrier protein] <=> Acetoacetyl-[acp]. Acetyl-CoA + Malonyl-[acyl-carrier protein] <=> Acetoacetyl-[acp] + CoA + CO2 (R10707, EC 2.3.1.180). Catalysed by 3-oxoacyl-[acyl-carrier-protein] synthase III: HPOKI828_01085.

Thiamine salvage pathway, HMP/HET => TMP (module M00899, complete in this genome):
Step 1: 5-(2-Hydroxyethyl)-4-methylthiazole <=> 4-Methyl-5-(2-phosphooxyethyl)thiazole. ATP + 5-(2-Hydroxyethyl)-4-methylthiazole <=> ADP + 4-Methyl-5-(2-phosphooxyethyl)thiazole (R04448, EC 2.7.1.50). Catalysed by hydroxyethylthiazole kinase: HPOKI828_04310.
Step 2: New starting compound: 4-Amino-5-hydroxymethyl-2-methylpyrimidine <=> 4-Amino-2-methyl-5-(phosphooxymethyl)pyrimidine. ATP + 4-Amino-5-hydroxymethyl-2-methylpyrimidine <=> ADP + 4-Amino-2-methyl-5-(phosphooxymethyl)pyrimidine (R03471, EC 2.7.1.49). Catalysed by hydroxymethylpyrimidine/phosphomethylpyrimidine kinase: HPOKI828_04305.
Step 3: 4-Amino-2-methyl-5-(phosphooxymethyl)pyrimidine <=> 4-Amino-5-hydroxymethyl-2-methylpyrimidine diphosphate. ATP + 4-Amino-2-methyl-5-(phosphooxymethyl)pyrimidine <=> ADP + 4-Amino-5-hydroxymethyl-2-methylpyrimidine diphosphate (R04509, EC 2.7.4.7). Catalysed by hydroxymethylpyrimidine/phosphomethylpyrimidine kinase: HPOKI828_04305.
Step 4: 4-Amino-5-hydroxymethyl-2-methylpyrimidine diphosphate + 4-Methyl-5-(2-phosphooxyethyl)thiazole <=> Thiamin monophosphate. 4-Amino-5-hydroxymethyl-2-methylpyrimidine diphosphate + 4-Methyl-5-(2-phosphooxyethyl)thiazole <=> Diphosphate + Thiamin monophosphate (R03223, EC 2.5.1.3). Catalysed by thiamine-phosphate pyrophosphorylase: HPOKI828_04300.

UDP-Glc biosynthesis, Glc => UDP-Glc (module M00549, complete in this genome):
Step 1: alpha-D-Glucose <=> alpha-D-Glucose 6-phosphate. ATP + alpha-D-Glucose <=> ADP + alpha-D-Glucose 6-phosphate (R01786, EC 2.7.1.2). Catalysed by glucokinase: HPOKI828_05485.
Step 2: alpha-D-Glucose 6-phosphate <=> D-Glucose 1-phosphate. D-Glucose 1-phosphate <=> alpha-D-Glucose 6-phosphate (R00959, EC 5.4.2.2). Catalysed by phosphomannomutase / phosphoglucomutase: HPOKI828_06450.
Step 3: D-Glucose 1-phosphate <=> UDP-glucose. UTP + D-Glucose 1-phosphate <=> Diphosphate + UDP-glucose (R00289, EC 2.7.7.9). Catalysed by UTP--glucose-1-phosphate uridylyltransferase: HPOKI828_03295.

Phosphatidylethanolamine (PE) biosynthesis, PA => PS => PE (module M00093, complete in this genome):
Step 1: Phosphatidate <=> CDP-diacylglycerol. CTP + Phosphatidate <=> Diphosphate + CDP-diacylglycerol (R01799, EC 2.7.7.41). Catalysed by phosphatidate cytidylyltransferase: HPOKI828_01160.
Step 2: CDP-diacylglycerol <=> Phosphatidylserine. CDP-diacylglycerol + L-Serine <=> CMP + Phosphatidylserine (R01800, EC 2.7.8.8). Catalysed by CDP-diacylglycerol---serine O-phosphatidyltransferase: HPOKI828_01975.
Step 3: Phosphatidylserine <=> Phosphatidylethanolamine. Phosphatidylserine <=> Phosphatidylethanolamine + CO2 (R02055, EC 4.1.1.65). Catalysed by phosphatidylserine decarboxylase: HPOKI828_06875.

Cysteine biosynthesis, serine => cysteine (module M00021, complete in this genome):
Step 1: L-Serine <=> O-Acetyl-L-serine. L-Serine + Acetyl-CoA <=> O-Acetyl-L-serine + CoA (R00586, EC 2.3.1.30). Catalysed by serine O-acetyltransferase: HPOKI828_06100.
Step 2: O-Acetyl-L-serine + Hydrogen sulfide <=> L-Cysteine. O-Acetyl-L-serine + Hydrogen sulfide <=> L-Cysteine + Acetate (R00897, EC 2.5.1.47). Catalysed by cysteine synthase: HPOKI828_00615.

Phosphate acetyltransferase-acetate kinase pathway, acetyl-CoA => acetate (module M00579, complete in this genome):
Step 1: Acetyl-CoA <=> Acetyl phosphate. Acetyl-CoA + Orthophosphate <=> CoA + Acetyl phosphate (R00230, EC 2.3.1.8). Catalysed by phosphate acetyltransferase: HPOKI828_04595.
Step 2: Acetyl phosphate <=> Acetate. ATP + Acetate <=> ADP + Acetyl phosphate (R00315, EC 2.7.2.1). Catalysed by acetate kinase: HPOKI828_04590.

Proline degradation, proline => glutamate (module M00970, complete in this genome):
Step 1: L-Proline <=> (S)-1-Pyrroline-5-carboxylate. L-Proline + Quinone <=> (S)-1-Pyrroline-5-carboxylate + Hydroquinone (R01253, EC 1.5.5.2). Catalysed by RHH-type transcriptional regulator, proline utilization regulon repressor / proline dehydrogenase / delta 1-pyrroline-5-carboxylate dehydrogenase: HPOKI828_00325.
Step 2: (S)-1-Pyrroline-5-carboxylate <=> L-Glutamate 5-semialdehyde. L-Glutamate 5-semialdehyde <=> (S)-1-Pyrroline-5-carboxylate + H2O (R03314). Non-enzymatic.
Step 3: L-Glutamate 5-semialdehyde <=> L-Glutamate. L-Glutamate 5-semialdehyde + NADP+ + H2O <=> L-Glutamate + NADPH + H+ (R13148, EC 1.2.1.88). Catalysed by RHH-type transcriptional regulator, proline utilization regulon repressor / proline dehydrogenase / delta 1-pyrroline-5-carboxylate dehydrogenase: HPOKI828_00325.

GDP-L-Fuc biosynthesis, GDP-Man => GDP-L-Fuc (module M01016, complete in this genome):
Step 1: GDP-mannose <=> GDP-4-dehydro-6-deoxy-D-mannose. GDP-mannose <=> GDP-4-dehydro-6-deoxy-D-mannose + H2O (R00888, EC 4.2.1.47). Catalysed by GDPmannose 4,6-dehydratase: HPOKI828_07825.
Step 2: GDP-4-dehydro-6-deoxy-D-mannose <=> GDP-L-fucose. GDP-L-fucose + NADP+ <=> GDP-4-dehydro-6-deoxy-D-mannose + NADPH + H+ (R05692, EC 1.1.1.271). Catalysed by GDP-L-fucose synthase: HPOKI828_07820.

Citrate cycle (TCA cycle, Krebs cycle) (module M00009, partly present):
Step 1: Acetyl-CoA + Oxaloacetate <=> Citrate. Reaction R00351 (gltA), as in step 1 of module M00010.
Step 2: Citrate <=> Isocitrate. Reaction R01325 (HPOKI828_03950), as in step 2 of module M00010. Then: Reaction R01900 (HPOKI828_03950), as in step 2 of module M00010. Alternatively: Reaction R01324 (HPOKI828_03950), as in step 2 of module M00010.
Step 3: Isocitrate <=> 2-Oxoglutarate. Reaction R01899 (HPOKI828_07905), as in step 3 of module M00010. Then: Reaction R00268 (HPOKI828_07905), as in step 3 of module M00010. Alternatively: Reaction R00267 (HPOKI828_07905), as in step 3 of module M00010.
Step 4: 2-Oxoglutarate + Enzyme N6-(lipoyl)lysine => [Dihydrolipoyllysine-residue succinyltransferase] S-succinyldihydrolipoyllysine. Reaction R00621 then R03316 or R01700. No gene is listed for this step.
Step 5: [Dihydrolipoyllysine-residue succinyltransferase] S-succinyldihydrolipoyllysine => Succinyl-CoA + Enzyme N6-(dihydrolipoyl)lysine. Reaction R02570. No gene is listed for this step.
Step 6: Enzyme N6-(dihydrolipoyl)lysine <=> Enzyme N6-(lipoyl)lysine. Reaction R07618. No gene is listed for this step.
Alternative to steps 4-5: 2-Oxoglutarate <=> Succinyl-CoA. 2 Reduced ferredoxin + Succinyl-CoA + CO2 + 2 H+ <=> 2 Oxidized ferredoxin + 2-Oxoglutarate + CoA (R01197, EC 1.2.7.11, 1.2.7.3). Catalysed by 2-oxoglutarate/2-oxoacid ferredoxin oxidoreductase subunit alpha: HPOKI828_03005; 2-oxoglutarate/2-oxoacid ferredoxin oxidoreductase subunit beta: HPOKI828_03010; 2-oxoglutarate ferredoxin oxidoreductase subunit delta: HPOKI828_03000; 2-oxoglutarate ferredoxin oxidoreductase subunit gamma: oorC (HPOKI828_03015).
Step 7: Succinyl-CoA <=> Succinate. Reaction R00405 or R00432 or R00727 or R10343. No gene is listed for this step.
Step 8: Succinate <=> Fumarate. Quinone + Succinate <=> Hydroquinone + Fumarate (R02164, EC 1.3.5.1). Catalysed by succinate dehydrogenase flavoprotein subunit: HPOKI828_01035; succinate dehydrogenase iron-sulfur subunit: frdB (HPOKI828_01030); succinate dehydrogenase subunit C: HPOKI828_01040.
Step 9: Fumarate <=> (S)-Malate. (S)-Malate <=> Fumarate + H2O (R01082, EC 4.2.1.2). Catalysed by fumarate hydratase, class II: fumC (HPOKI828_06720).
Step 10: (S)-Malate <=> Oxaloacetate. (S)-Malate + Quinone <=> Oxaloacetate + Hydroquinone (R00361, EC 1.1.5.4). Catalysed by malate dehydrogenase (quinone): HPOKI828_00505.

Reductive pentose phosphate cycle (Calvin cycle) (module M00165, partly present):
Step 1: CO2 + D-Ribulose 1,5-bisphosphate <=> 3-Phospho-D-glycerate. Reaction R00024. No gene is listed for this step.
Step 2: 3-Phospho-D-glycerate <=> 3-Phospho-D-glyceroyl phosphate. ATP + 3-Phospho-D-glycerate <=> ADP + 3-Phospho-D-glyceroyl phosphate (R01512, EC 2.7.2.3). Catalysed by phosphoglycerate kinase: pgk (HPOKI828_06820).
Step 3: 3-Phospho-D-glyceroyl phosphate <=> D-Glyceraldehyde 3-phosphate. D-Glyceraldehyde 3-phosphate + Orthophosphate + NAD+ <=> 3-Phospho-D-glyceroyl phosphate + NADH + H+ (R01061, EC 1.2.1.12). Catalysed by glyceraldehyde 3-phosphate dehydrogenase (phosphorylating): HPOKI828_04665, HPOKI828_06825.
Step 4: D-Glyceraldehyde 3-phosphate <=> Glycerone phosphate (R01015, EC 5.3.1.1). Catalysed by triosephosphate isomerase (TIM): HPOKI828_01045.
Step 5: D-Glyceraldehyde 3-phosphate + Glycerone phosphate <=> D-Fructose 1,6-bisphosphate. D-Fructose 1,6-bisphosphate <=> Glycerone phosphate + D-Glyceraldehyde 3-phosphate (R01068, EC 4.1.2.13). Catalysed by fructose-bisphosphate aldolase, class II: HPOKI828_00950.
Step 6: D-Fructose 1,6-bisphosphate <=> D-Fructose 6-phosphate. D-Fructose 1,6-bisphosphate + H2O <=> D-Fructose 6-phosphate + Orthophosphate (R00762, EC 3.1.3.11). Catalysed by fructose-1,6-bisphosphatase I: HPOKI828_07775.
Step 7: D-Fructose 6-phosphate + D-Glyceraldehyde 3-phosphate <=> D-Erythrose 4-phosphate + D-Xylulose 5-phosphate. Reaction R01067 (HPOKI828_01890), as in step 1 of module M00007.
Step 8: D-Erythrose 4-phosphate + Glycerone phosphate <=> Sedoheptulose 1,7-bisphosphate. Sedoheptulose 1,7-bisphosphate <=> Glycerone phosphate + D-Erythrose 4-phosphate (R01829, EC 4.1.2.13). Catalysed by fructose-bisphosphate aldolase, class II: HPOKI828_00950.
Step 9: From the product of step 7: D-Erythrose 4-phosphate + D-Fructose 6-phosphate <=> Sedoheptulose 7-phosphate + D-Glyceraldehyde 3-phosphate. Reaction R08575 (HPOKI828_07490), as in step 2 of module M00007.
Step 10: From the product of step 8: Sedoheptulose 1,7-bisphosphate <=> Sedoheptulose 7-phosphate. Reaction R01845. No gene is listed for this step.
Step 11: Sedoheptulose 7-phosphate + D-Glyceraldehyde 3-phosphate <=> D-Ribose 5-phosphate + D-Xylulose 5-phosphate. Reaction R01641 (HPOKI828_01890), as in step 3 of module M00007.
Step 12: D-Ribose 5-phosphate <=> D-Ribulose 5-phosphate. Reaction R01056 (HPOKI828_02925), as in step 5 of module M00007.
Step 13: From the product of step 11: D-Xylulose 5-phosphate <=> D-Ribulose 5-phosphate. Reaction R01529 (HPOKI828_07770), as in step 4 of module M00007.
Step 14: D-Ribulose 5-phosphate <=> D-Ribulose 1,5-bisphosphate. Reaction R01523. No gene is listed for this step.

Pentose phosphate pathway (Pentose phosphate cycle) (module M00004, partly present):
Step 1: beta-D-Glucose 6-phosphate <=> D-Glucono-1,5-lactone 6-phosphate. Reaction R02736 (HPOKI828_05475), as in step 1 of module M00008. Alternatively: beta-D-Glucose 6-phosphate + NAD+ <=> D-Glucono-1,5-lactone 6-phosphate + NADH + H+ (R10907, EC 1.1.1.363). Catalysed by glucose-6-phosphate 1-dehydrogenase: HPOKI828_05475.
Step 2: D-Glucono-1,5-lactone 6-phosphate <=> 6-Phospho-D-gluconate. Reaction R02035 (HPOKI828_05480), as in step 2 of module M00008.
Step 3: 6-Phospho-D-gluconate <=> D-Ribulose 5-phosphate. Reaction R01528 or R10221. No gene is listed for this step.
Step 4: D-Ribulose 5-phosphate <=> D-Xylulose 5-phosphate. Reaction R01529 (HPOKI828_07770), as in step 4 of module M00007.
Step 5: From the product of step 3: D-Ribulose 5-phosphate <=> D-Ribose 5-phosphate. Reaction R01056 (HPOKI828_02925), as in step 5 of module M00007.
Step 6: D-Ribose 5-phosphate + D-Xylulose 5-phosphate <=> Sedoheptulose 7-phosphate + D-Glyceraldehyde 3-phosphate. Reaction R01641 (HPOKI828_01890), as in step 3 of module M00007.
Step 7: Sedoheptulose 7-phosphate + D-Glyceraldehyde 3-phosphate <=> D-Erythrose 4-phosphate + D-Fructose 6-phosphate. Reaction R08575 (HPOKI828_07490), as in step 2 of module M00007.
Step 8: D-Erythrose 4-phosphate + D-Xylulose 5-phosphate <=> D-Fructose 6-phosphate + D-Glyceraldehyde 3-phosphate. Reaction R01067 (HPOKI828_01890), as in step 1 of module M00007.
Step 9: D-Fructose 6-phosphate <=> alpha-D-Glucose 6-phosphate. alpha-D-Glucose 6-phosphate <=> D-Fructose 6-phosphate (R13199, EC 5.3.1.9). Catalysed by glucose-6-phosphate isomerase: HPOKI828_05810.
Step 10: alpha-D-Glucose 6-phosphate <=> beta-D-Glucose 6-phosphate (R02739, EC 5.3.1.9). Catalysed by glucose-6-phosphate isomerase: HPOKI828_05810.

Tetrahydrofolate biosynthesis, GTP => THF (module M00126, partly present):
Step 1: GTP <=> Formamidopyrimidine nucleoside triphosphate. Reaction R00428 (HPOKI828_04700, HPOKI828_04875), as in step 1 of module M00988.
Step 2: Formamidopyrimidine nucleoside triphosphate <=> 2,5-Diaminopyrimidine nucleoside triphosphate. Reaction R05046 (HPOKI828_04700, HPOKI828_04875), as in step 2 of module M00988.
Step 3: 2,5-Diaminopyrimidine nucleoside triphosphate <=> 2,5-Diamino-6-(5'-triphosphoryl-3',4'-trihydroxy-2'-oxopentyl)-amino-4-oxopyrimidine. Reaction R05048 (HPOKI828_04700, HPOKI828_04875), as in step 3 of module M00988.
Step 4: 2,5-Diamino-6-(5'-triphosphoryl-3',4'-trihydroxy-2'-oxopentyl)-amino-4-oxopyrimidine <=> 7,8-Dihydroneopterin 3'-triphosphate. Reaction R04639 (HPOKI828_04700, HPOKI828_04875), as in step 4 of module M00988.
Step 5: 7,8-Dihydroneopterin 3'-triphosphate <=> Dihydroneopterin phosphate. Reaction R04638. No gene is listed for this step.
Step 6: Dihydroneopterin phosphate <=> 7,8-Dihydroneopterin. Reaction R04621. No gene is listed for this step.
Step 7: 7,8-Dihydroneopterin <=> 6-(Hydroxymethyl)-7,8-dihydropterin. 7,8-Dihydroneopterin <=> Glycolaldehyde + 6-(Hydroxymethyl)-7,8-dihydropterin (R03504, EC 4.1.2.25). Catalysed by 7,8-dihydroneopterin aldolase/epimerase/oxygenase: HPOKI828_07575.
Step 8: 6-(Hydroxymethyl)-7,8-dihydropterin <=> 6-Hydroxymethyl-7,8-dihydropterin diphosphate. ATP + 6-(Hydroxymethyl)-7,8-dihydropterin <=> AMP + 6-Hydroxymethyl-7,8-dihydropterin diphosphate (R03503, EC 2.7.6.3). Catalysed by 2-amino-4-hydroxy-6-hydroxymethyldihydropteridine diphosphokinase: HPOKI828_02150.
Step 9: From the product of step 7: 6-(Hydroxymethyl)-7,8-dihydropterin <=> Dihydropteroate. 6-(Hydroxymethyl)-7,8-dihydropterin + 4-Aminobenzoate <=> Dihydropteroate + H2O (R03066, EC 2.5.1.15). Catalysed by dihydropteroate synthase: HPOKI828_06205.
Step 10: From the product of step 8: 6-Hydroxymethyl-7,8-dihydropterin diphosphate <=> Dihydropteroate. 6-Hydroxymethyl-7,8-dihydropterin diphosphate + 4-Aminobenzoate <=> Diphosphate + Dihydropteroate (R03067, EC 2.5.1.15). Catalysed by dihydropteroate synthase: HPOKI828_06205.
Step 11: Dihydropteroate <=> Dihydrofolate. ATP + Dihydropteroate + L-Glutamate <=> ADP + Orthophosphate + Dihydrofolate (R02237, EC 6.3.2.12, 6.3.2.17). Catalysed by dihydrofolate synthase / folylpolyglutamate synthase: HPOKI828_00220.
Step 12: Dihydrofolate <=> Tetrahydrofolate. Reaction R00936 or R00939. No gene is listed for this step.

KDO2-lipid A biosynthesis, Raetz pathway, LpxL-LpxM type (module M00060, partly present):
Step 1: UDP-N-acetyl-alpha-D-glucosamine <=> UDP-3-O-(3-hydroxytetradecanoyl)-N-acetylglucosamine. (3R)-3-Hydroxytetradecanoyl-[acyl-carrier protein] + UDP-N-acetyl-alpha-D-glucosamine <=> Acyl-carrier protein + UDP-3-O-(3-hydroxytetradecanoyl)-N-acetylglucosamine (R04567, EC 2.3.1.129). Catalysed by UDP-N-acetylglucosamine acyltransferase: HPOKI828_06940.
Step 2: UDP-3-O-(3-hydroxytetradecanoyl)-N-acetylglucosamine <=> UDP-3-O-(3-hydroxytetradecanoyl)-D-glucosamine. UDP-3-O-(3-hydroxytetradecanoyl)-N-acetylglucosamine + H2O <=> UDP-3-O-(3-hydroxytetradecanoyl)-D-glucosamine + Acetate (R04587, EC 3.5.1.108). Catalysed by UDP-3-O-[3-hydroxymyristoyl] N-acetylglucosamine deacetylase: HPOKI828_02075.
Step 3: UDP-3-O-(3-hydroxytetradecanoyl)-D-glucosamine <=> UDP-2,3-bis(3-hydroxytetradecanoyl)glucosamine. UDP-3-O-(3-hydroxytetradecanoyl)-D-glucosamine + (3R)-3-Hydroxytetradecanoyl-[acyl-carrier protein] <=> UDP-2,3-bis(3-hydroxytetradecanoyl)glucosamine + Acyl-carrier protein (R04550, EC 2.3.1.191). Catalysed by UDP-3-O-[3-hydroxymyristoyl] glucosamine N-acyltransferase: HPOKI828_01055.
Step 4: UDP-2,3-bis(3-hydroxytetradecanoyl)glucosamine <=> Lipid X. UDP-2,3-bis(3-hydroxytetradecanoyl)glucosamine + H2O <=> UMP + Lipid X (R04549, EC 3.6.1.54). Catalysed by UDP-2,3-diacylglucosamine hydrolase: HPOKI828_05255.
Step 5: UDP-2,3-bis(3-hydroxytetradecanoyl)glucosamine + Lipid X <=> Lipid A disaccharide. UDP-2,3-bis(3-hydroxytetradecanoyl)glucosamine + Lipid X <=> UDP + Lipid A disaccharide (R04606, EC 2.4.1.182). Catalysed by lipid-A-disaccharide synthase: HPOKI828_04410.
Step 6: Lipid A disaccharide <=> 2,3,2'3'-Tetrakis(3-hydroxytetradecanoyl)-D-glucosaminyl-1,6-beta-D-glucosamine 1,4'-bisphosphate. ATP + Lipid A disaccharide <=> ADP + 2,3,2'3'-Tetrakis(3-hydroxytetradecanoyl)-D-glucosaminyl-1,6-beta-D-glucosamine 1,4'-bisphosphate (R04657, EC 2.7.1.130). Catalysed by tetraacyldisaccharide 4'-kinase: HPOKI828_01755.
Step 7: 2,3,2'3'-Tetrakis(3-hydroxytetradecanoyl)-D-glucosaminyl-1,6-beta-D-glucosamine 1,4'-bisphosphate <=> 3-Deoxy-D-manno-octulosonyl-lipid IV(A). 2,3,2'3'-Tetrakis(3-hydroxytetradecanoyl)-D-glucosaminyl-1,6-beta-D-glucosamine 1,4'-bisphosphate + CMP-3-deoxy-D-manno-octulosonate <=> 3-Deoxy-D-manno-octulosonyl-lipid IV(A) + CMP (R04658, EC 2.4.99.12). Catalysed by 3-deoxy-D-manno-octulosonic-acid transferase: HPOKI828_04865.
Step 8: 3-Deoxy-D-manno-octulosonyl-lipid IV(A) <=> KDO2-lipid IVA. 3-Deoxy-D-manno-octulosonyl-lipid IV(A) + CMP-3-deoxy-D-manno-octulosonate <=> KDO2-lipid IVA + CMP (R05074, EC 2.4.99.13). Catalysed by 3-deoxy-D-manno-octulosonic-acid transferase: HPOKI828_04865.
Step 9: KDO2-lipid IVA <=> Lauroyl-KDO2-lipid IV(A). Dodecanoyl-[acyl-carrier protein] + KDO2-lipid IVA <=> Lauroyl-KDO2-lipid IV(A) + Acyl-carrier protein (R05146, EC 2.3.1.241). Catalysed by Kdo2-lipid IVA lauroyltransferase/acyltransferase: HPOKI828_01510.
Step 10: Lauroyl-KDO2-lipid IV(A) <=> KDO2-lipid A. Reaction R05075. No gene is listed for this step.

Lysine biosynthesis, succinyl-DAP pathway, aspartate => lysine (module M00016, partly present):
Step 1: L-Aspartate <=> 4-Phospho-L-aspartate. Reaction R00480 (HPOKI828_06190), as in step 1 of module M00018.
Step 2: 4-Phospho-L-aspartate <=> L-Aspartate 4-semialdehyde. Reaction R02291 (HPOKI828_05960), as in step 2 of module M00018.
Step 3: L-Aspartate 4-semialdehyde <=> (2S,4S)-4-Hydroxy-2,3,4,5-tetrahydrodipicolinate. L-Aspartate 4-semialdehyde + Pyruvate <=> (2S,4S)-4-Hydroxy-2,3,4,5-tetrahydrodipicolinate + H2O (R10147, EC 4.3.3.7). Catalysed by 4-hydroxy-tetrahydrodipicolinate synthase: HPOKI828_02265.
Step 4: (2S,4S)-4-Hydroxy-2,3,4,5-tetrahydrodipicolinate <=> 2,3,4,5-Tetrahydrodipicolinate. 2,3,4,5-Tetrahydrodipicolinate + NAD+ + H2O <=> (2S,4S)-4-Hydroxy-2,3,4,5-tetrahydrodipicolinate + NADH + H+ (R04198, EC 1.17.1.8). Catalysed by 4-hydroxy-tetrahydrodipicolinate reductase: HPOKI828_02745. Alternatively: 2,3,4,5-Tetrahydrodipicolinate + NADP+ + H2O <=> (2S,4S)-4-Hydroxy-2,3,4,5-tetrahydrodipicolinate + NADPH + H+ (R04199, EC 1.17.1.8). Catalysed by 4-hydroxy-tetrahydrodipicolinate reductase: HPOKI828_02745.
Step 5: 2,3,4,5-Tetrahydrodipicolinate <=> N-Succinyl-2-L-amino-6-oxoheptanedioate. Succinyl-CoA + 2,3,4,5-Tetrahydrodipicolinate + H2O <=> CoA + N-Succinyl-2-L-amino-6-oxoheptanedioate (R04365, EC 2.3.1.117). Catalysed by 2,3,4,5-tetrahydropyridine-2,6-dicarboxylate N-succinyltransferase: HPOKI828_03195.
Step 6: N-Succinyl-2-L-amino-6-oxoheptanedioate <=> N-Succinyl-LL-2,6-diaminoheptanedioate. Reaction R04475. No gene is listed for this step.
Step 7: N-Succinyl-LL-2,6-diaminoheptanedioate <=> LL-2,6-Diaminoheptanedioate. N-Succinyl-LL-2,6-diaminoheptanedioate + H2O <=> Succinate + LL-2,6-Diaminoheptanedioate (R02734, EC 3.5.1.18). Catalysed by succinyl-diaminopimelate desuccinylase: HPOKI828_01145.
Step 8: LL-2,6-Diaminoheptanedioate <=> meso-2,6-Diaminoheptanedioate (R02735, EC 5.1.1.7). Catalysed by diaminopimelate epimerase: HPOKI828_02885.
Step 9: meso-2,6-Diaminoheptanedioate <=> L-Lysine. meso-2,6-Diaminoheptanedioate <=> L-Lysine + CO2 (R00451, EC 4.1.1.20). Catalysed by diaminopimelate decarboxylase: HPOKI828_01560.

Reductive citrate cycle (Arnon-Buchanan cycle) (module M00173, partly present):
Step 1: Acetyl-CoA <=> Pyruvate. 2 Reduced ferredoxin + Acetyl-CoA + CO2 + 2 H+ <=> 2 Oxidized ferredoxin + Pyruvate + CoA (R01196, EC 1.2.7.1, 1.2.7.11). Catalysed by pyruvate ferredoxin oxidoreductase alpha subunit: porA (HPOKI828_05525); pyruvate ferredoxin oxidoreductase beta subunit: HPOKI828_05530; pyruvate ferredoxin oxidoreductase delta subunit: porD (HPOKI828_05520); pyruvate ferredoxin oxidoreductase gamma subunit: porC (HPOKI828_05515); 2-oxoglutarate/2-oxoacid ferredoxin oxidoreductase subunit alpha: HPOKI828_03005; 2-oxoglutarate/2-oxoacid ferredoxin oxidoreductase subunit beta: HPOKI828_03010. Alternatively: Pyruvate + CoA + Oxidized flavodoxin <=> Acetyl-CoA + CO2 + Reduced flavodoxin (R10866, EC 1.2.8.1). Catalysed by pyruvate synthase (flavodoxin) subunit A: porA; pyruvate synthase (flavodoxin) subunit B: HPOKI828_05530; pyruvate synthase (flavodoxin) subunit C: porC; pyruvate synthase (flavodoxin) subunit D: porD.
Step 2: Pyruvate <=> Phosphoenolpyruvate. ATP + Pyruvate + H2O <=> AMP + Phosphoenolpyruvate + Orthophosphate (R00199, EC 2.7.9.2). Catalysed by pyruvate, water dikinase: HPOKI828_00675.
Step 3: Phosphoenolpyruvate <=> Oxaloacetate. Reaction R00345. No gene is listed for this step.
Step 4: Oxaloacetate <=> (S)-Malate. Reaction R00342. No gene is listed for this step.
Step 5: (S)-Malate <=> Fumarate. Reaction R01082 (fumC), as in step 9 of module M00009.
Step 6: Fumarate <=> Succinate. Reaction R02164 (HPOKI828_01035, frdB, HPOKI828_01040), as in step 8 of module M00009.
Step 7: Succinate <=> Succinyl-CoA. Reaction R00405. No gene is listed for this step.
Step 8: Succinyl-CoA <=> 2-Oxoglutarate. Reaction R01197 (HPOKI828_03005, HPOKI828_03010, HPOKI828_03000, oorC), as in the alternative to steps 4-5 of module M00009.
Step 9: 2-Oxoglutarate <=> Isocitrate. Reaction R00267 (HPOKI828_07905), as in step 3 of module M00010.
Step 10: Isocitrate <=> cis-Aconitate. Reaction R01900 (HPOKI828_03950), as in step 2 of module M00010.
Step 11: cis-Aconitate <=> Citrate. Reaction R01325 (HPOKI828_03950), as in step 2 of module M00010.
Step 12: Citrate <=> (3S)-Citryl-CoA. Reaction R01322. No gene is listed for this step.
Step 13: (3S)-Citryl-CoA <=> Oxaloacetate + Acetyl-CoA. Reaction R00354. No gene is listed for this step.

Pimeloyl-ACP biosynthesis, BioC-BioH pathway, malonyl-ACP => pimeloyl-ACP (module M00572, partly present):
Step 1: Malonyl-[acyl-carrier protein] <=> Malonyl-[acp] methyl ester. S-Adenosyl-L-methionine + Malonyl-[acyl-carrier protein] <=> S-Adenosyl-L-homocysteine + Malonyl-[acp] methyl ester (R09543, EC 2.1.1.197). Catalysed by malonyl-CoA O-methyltransferase: HPOKI828_06345.
Step 2: Malonyl-[acp] methyl ester <=> 3-Ketoglutaryl-[acp] methyl ester. Malonyl-[acp] methyl ester + Malonyl-[acyl-carrier protein] <=> 3-Ketoglutaryl-[acp] methyl ester + CO2 + Acyl-carrier protein (R10115, EC 2.3.1.179). Catalysed by 3-oxoacyl-[acyl-carrier-protein] synthase II: HPOKI828_02845.
Step 3: 3-Ketoglutaryl-[acp] methyl ester <=> 3-Hydroxyglutaryl-[acp] methyl ester. 3-Ketoglutaryl-[acp] methyl ester + NADPH + H+ <=> 3-Hydroxyglutaryl-[acp] methyl ester + NADP+ (R10116, EC 1.1.1.100). Catalysed by 3-oxoacyl-[acyl-carrier protein] reductase: HPOKI828_02860.
Step 4: 3-Hydroxyglutaryl-[acp] methyl ester <=> Enoylglutaryl-[acp] methyl ester. 3-Hydroxyglutaryl-[acp] methyl ester <=> Enoylglutaryl-[acp] methyl ester + H2O (R10117, EC 4.2.1.59). Catalysed by 3-hydroxyacyl-[acyl-carrier-protein] dehydratase: HPOKI828_06945.
Step 5: Enoylglutaryl-[acp] methyl ester <=> Glutaryl-[acp] methyl ester. Enoylglutaryl-[acp] methyl ester + NADPH + H+ <=> Glutaryl-[acp] methyl ester + NADP+ (R10118, EC 1.3.1.10). Catalysed by enoyl-[acyl-carrier protein] reductase I: HPOKI828_01050.
Step 6: Glutaryl-[acp] methyl ester <=> 3-Ketopimeloyl-[acp] methyl ester. Glutaryl-[acp] methyl ester + Malonyl-[acyl-carrier protein] <=> 3-Ketopimeloyl-[acp] methyl ester + CO2 + Acyl-carrier protein (R10119, EC 2.3.1.179). Catalysed by 3-oxoacyl-[acyl-carrier-protein] synthase II: HPOKI828_02845.
Step 7: 3-Ketopimeloyl-[acp] methyl ester <=> 3-Hydroxypimeloyl-[acp] methyl ester. 3-Ketopimeloyl-[acp] methyl ester + NADPH + H+ <=> 3-Hydroxypimeloyl-[acp] methyl ester + NADP+ (R10120, EC 1.1.1.100). Catalysed by 3-oxoacyl-[acyl-carrier protein] reductase: HPOKI828_02860.
Step 8: 3-Hydroxypimeloyl-[acp] methyl ester <=> Enoylpimeloyl-[acp] methyl ester. 3-Hydroxypimeloyl-[acp] methyl ester <=> Enoylpimeloyl-[acp] methyl ester + H2O (R10121, EC 4.2.1.59). Catalysed by 3-hydroxyacyl-[acyl-carrier-protein] dehydratase: HPOKI828_06945.
Step 9: Enoylpimeloyl-[acp] methyl ester <=> Pimeloyl-[acyl-carrier protein] methyl ester. Enoylpimeloyl-[acp] methyl ester + NADPH + H+ <=> Pimeloyl-[acyl-carrier protein] methyl ester + NADP+ (R10122, EC 1.3.1.10). Catalysed by enoyl-[acyl-carrier protein] reductase I: HPOKI828_01050.
Step 10: Pimeloyl-[acyl-carrier protein] methyl ester <=> Pimeloyl-[acyl-carrier protein]. Reaction R09725. No gene is listed for this step.

Riboflavin biosynthesis, plants and bacteria, GTP => riboflavin/FMN/FAD (module M00125, partly present):
Step 1: GTP <=> 2,5-Diamino-6-(5-phospho-D-ribosylamino)pyrimidin-4(3H)-one. GTP + 4 H2O <=> Formate + 2,5-Diamino-6-(5-phospho-D-ribosylamino)pyrimidin-4(3H)-one + 2 Orthophosphate (R00425, EC 3.5.4.25). Catalysed by GTP cyclohydrolase II: HPOKI828_04065; 3,4-dihydroxy 2-butanone 4-phosphate synthase / GTP cyclohydrolase II: HPOKI828_04075.
Step 2: 2,5-Diamino-6-(5-phospho-D-ribosylamino)pyrimidin-4(3H)-one <=> 5-Amino-6-(5'-phosphoribosylamino)uracil. 2,5-Diamino-6-(5-phospho-D-ribosylamino)pyrimidin-4(3H)-one + H2O <=> 5-Amino-6-(5'-phosphoribosylamino)uracil + Ammonia (R03459, EC 3.5.4.26). Catalysed by diaminohydroxyphosphoribosylaminopyrimidine deaminase / 5-amino-6-(5-phosphoribosylamino)uracil reductase: HPOKI828_07550.
Step 3: 5-Amino-6-(5'-phosphoribosylamino)uracil <=> 5-Amino-6-(5'-phospho-D-ribitylamino)uracil. 5-Amino-6-(5'-phospho-D-ribitylamino)uracil + NADP+ <=> 5-Amino-6-(5'-phosphoribosylamino)uracil + NADPH + H+ (R03458, EC 1.1.1.193). Catalysed by diaminohydroxyphosphoribosylaminopyrimidine deaminase / 5-amino-6-(5-phosphoribosylamino)uracil reductase: HPOKI828_07550.
Step 4: 5-Amino-6-(5'-phospho-D-ribitylamino)uracil <=> 5-Amino-6-(1-D-ribitylamino)uracil. Reaction R07280. No gene is listed for this step.
